A KEGG organism pathway
Organism: Mesorhizobium ciceri CC1192 (Prokaryotes > Bacteria > Alphaproteobacteria > Mesorhizobium) (part 3 of 3)
Genes are placed on KEGG's reference pathway by orthology. The organism may not use every step.

Further reactions:
  sn-Glycerol 3-phosphate <=> Glycerone phosphate. sn-Glycerol 3-phosphate + NAD+ <=> Glycerone phosphate + NADH + H+ (R00842, EC 1.1.1.94). Catalysed by glycerol-3-phosphate dehydrogenase (NAD(P)+): A4R28_23185.
  sn-Glycerol 3-phosphate <=> Glycerone phosphate. sn-Glycerol 3-phosphate + NADP+ <=> Glycerone phosphate + NADPH + H+ (R00844, EC 1.1.1.94). Catalysed by glycerol-3-phosphate dehydrogenase (NAD(P)+): A4R28_23185.
  sn-Glycerol 3-phosphate <=> Glycerone phosphate. sn-Glycerol 3-phosphate + FAD <=> Glycerone phosphate + FADH2 (R00848, EC 1.1.5.3). Catalysed by glycerol-3-phosphate dehydrogenase: A4R28_00470, A4R28_06855, A4R28_18505.
  sn-Glycerol 3-phosphate <=> 1-Acyl-sn-glycerol 3-phosphate. Acyl phosphate + sn-Glycerol 3-phosphate <=> 1-Acyl-sn-glycerol 3-phosphate + Orthophosphate (R12241, EC 2.3.1.275). Catalysed by acyl phosphate:glycerol-3-phosphate acyltransferase: A4R28_06945.
  D-Ribulose 5-phosphate <=> D-Xylulose 5-phosphate (R01529, EC 5.1.3.1). Catalysed by ribulose-phosphate 3-epimerase: A4R28_01145, A4R28_05630, A4R28_24815.
  2-Polyprenyl-6-methoxyphenol <=> 2-Polyprenyl-6-methoxy-1,4-benzoquinone. 2-Polyprenyl-6-methoxyphenol + Oxygen <=> 2-Polyprenyl-6-methoxy-1,4-benzoquinone + H2O (R08773, EC 1.14.13.-). Catalysed by 2-octaprenyl-6-methoxyphenol hydroxylase: A4R28_07565, A4R28_23280.
  2-Polyprenyl-6-methoxy-1,4-benzoquinone <=> 2-Polyprenyl-3-methyl-6-methoxy-1,4-benzoquinone. 2-Polyprenyl-6-methoxy-1,4-benzoquinone + S-Adenosyl-L-methionine <=> 2-Polyprenyl-3-methyl-6-methoxy-1,4-benzoquinone + S-Adenosyl-L-homocysteine (R08774). Catalysed by demethylmenaquinone methyltransferase / 2-methoxy-6-polyprenyl-1,4-benzoquinol methylase: A4R28_17765.
  D-Fructose 6-phosphate <=> D-Fructose 1,6-bisphosphate. ATP + D-Fructose 6-phosphate <=> ADP + D-Fructose 1,6-bisphosphate (R00756, EC 2.7.1.11). Catalysed by ATP-dependent phosphofructokinase / diphosphate-dependent phosphofructokinase: A4R28_26310.
  D-Fructose 1,6-bisphosphate <=> Glycerone phosphate + D-Glyceraldehyde 3-phosphate (R01068, EC 4.1.2.13). Catalysed by fructose-bisphosphate aldolase, class I: A4R28_19725; fructose-bisphosphate aldolase, class II: A4R28_01210, A4R28_05650; fructose-bisphosphate aldolase, class I: A4R28_01095.
  D-Glyceraldehyde 3-phosphate <=> Glycerone phosphate (R01015, EC 5.3.1.1). Catalysed by triosephosphate isomerase (TIM): A4R28_07245.
  D-Glyceraldehyde 3-phosphate <=> 3-Phospho-D-glyceroyl phosphate. D-Glyceraldehyde 3-phosphate + Orthophosphate + NAD+ <=> 3-Phospho-D-glyceroyl phosphate + NADH + H+ (R01061, EC 1.2.1.12). Catalysed by glyceraldehyde 3-phosphate dehydrogenase (phosphorylating): gapA (A4R28_19710).
  D-Glyceraldehyde 3-phosphate + D-Fructose 6-phosphate <=> D-Erythrose 4-phosphate + D-Xylulose 5-phosphate. D-Fructose 6-phosphate + D-Glyceraldehyde 3-phosphate <=> D-Erythrose 4-phosphate + D-Xylulose 5-phosphate (R01067, EC 2.2.1.1). Catalysed by transketolase: A4R28_05655, A4R28_19705.
  D-Glyceraldehyde 3-phosphate + Sedoheptulose 7-phosphate <=> D-Xylulose 5-phosphate + D-Ribose 5-phosphate. Sedoheptulose 7-phosphate + D-Glyceraldehyde 3-phosphate <=> D-Ribose 5-phosphate + D-Xylulose 5-phosphate (R01641, EC 2.2.1.1). Catalysed by transketolase: A4R28_05655, A4R28_19705.
  D-Ribose 5-phosphate <=> 5-Phospho-alpha-D-ribose 1-diphosphate. ATP + D-Ribose 5-phosphate <=> AMP + 5-Phospho-alpha-D-ribose 1-diphosphate (R01049, EC 2.7.6.1). Catalysed by ribose-phosphate pyrophosphokinase: A4R28_15855.
  D-Ribose 5-phosphate <=> D-Ribulose 5-phosphate (R01056, EC 5.3.1.6). Catalysed by ribose 5-phosphate isomerase A: A4R28_07510.
  D-Glyceraldehyde 3-phosphate + Sedoheptulose 7-phosphate <=> D-Erythrose 4-phosphate + D-Fructose 6-phosphate. Sedoheptulose 7-phosphate + D-Glyceraldehyde 3-phosphate <=> D-Erythrose 4-phosphate + D-Fructose 6-phosphate (R08575, EC 2.2.1.2). Catalysed by transaldolase: A4R28_22560.
  D-Fructose 6-phosphate <=> D-Fructose 1,6-bisphosphate. D-Fructose 1,6-bisphosphate + H2O <=> D-Fructose 6-phosphate + Orthophosphate (R00762, EC 3.1.3.11). Catalysed by fructose-1,6-bisphosphatase I: A4R28_05665; fructose-1,6-bisphosphatase II / sedoheptulose-1,7-bisphosphatase: glpX (A4R28_05985).
  D-Fructose 6-phosphate <=> D-Fructose 1,6-bisphosphate. Diphosphate + D-Fructose 6-phosphate <=> Orthophosphate + D-Fructose 1,6-bisphosphate (R00764, EC 2.7.1.90). Catalysed by ATP-dependent phosphofructokinase / diphosphate-dependent phosphofructokinase: A4R28_26310.
  D-Mannose 1-phosphate <=> NDP-D-mannose (R11429). Catalysed by NDP-mannose synthase: A4R28_00280.
  2-Oxoadipate <=> Glutaryl-CoA. 2-Oxoadipate + CoA + NAD+ <=> Glutaryl-CoA + CO2 + NADH + H+ (R01933, EC 1.2.1.-). Catalysed by dihydrolipoyl dehydrogenase: A4R28_08110, A4R28_23435, A4R28_23985; 2-oxoglutarate dehydrogenase E2 component (dihydrolipoamide succinyltransferase): A4R28_23450.
  Glutaryl-CoA <=> Crotonoyl-CoA. Glutaryl-CoA + Electron-transferring flavoprotein <=> Crotonoyl-CoA + Reduced electron-transferring flavoprotein + CO2 (R02488, EC 1.3.8.6). Catalysed by glutaryl-CoA dehydrogenase: A4R28_16760.
  Indole <=> L-Tryptophan. L-Serine + Indole <=> L-Tryptophan + H2O (R00674, EC 4.2.1.20). Catalysed by tryptophan synthase alpha chain: trpA; tryptophan synthase beta chain: A4R28_26120.
  L-Arginine <=> Urea + L-Ornithine. L-Arginine + H2O <=> L-Ornithine + Urea (R00551, EC 3.5.3.1). Catalysed by arginase: A4R28_25990.
  Urea <=> Urea-1-carboxylate. ATP + Urea + HCO3- <=> ADP + Orthophosphate + Urea-1-carboxylate (R00774, EC 6.3.4.6). Catalysed by urea/guanidine carboxylase: A4R28_00095.
  Agmatine <=> Putrescine. Agmatine + H2O <=> Putrescine + Urea (R01157, EC 3.5.3.11). Catalysed by agmatinase: A4R28_04855, A4R28_07950, A4R28_30635.
  Agmatine <=> N-Carbamoylputrescine. Agmatine + H2O <=> N-Carbamoylputrescine + Ammonia (R01416, EC 3.5.3.12). Catalysed by agmatine deiminase: A4R28_03225.
  Propanoyl-CoA <=> (S)-Methylmalonyl-CoA. ATP + Propanoyl-CoA + HCO3- <=> ADP + Orthophosphate + (S)-Methylmalonyl-CoA (R01859, EC 6.4.1.3). Catalysed by propionyl-CoA carboxylase alpha subunit: A4R28_06215; propionyl-CoA carboxylase beta subunit: A4R28_08255.
  Prephenate <=> 3-(4-Hydroxyphenyl)pyruvate. Prephenate + NAD+ <=> 3-(4-Hydroxyphenyl)pyruvate + CO2 + NADH + H+ (R01728, EC 1.3.1.12). Catalysed by cyclohexadieny/prephenate dehydrogenase: A4R28_19025.
  Isocitrate <=> Oxalosuccinate. Isocitrate + NADP+ <=> Oxalosuccinate + NADPH + H+ (R01899, EC 1.1.1.42). Catalysed by isocitrate dehydrogenase: A4R28_05190.
  Oxalosuccinate <=> 2-Oxoglutarate. Oxalosuccinate <=> 2-Oxoglutarate + CO2 (R00268, EC 1.1.1.42). Catalysed by isocitrate dehydrogenase: A4R28_05190.
  (S)-Malate <=> Fumarate. (S)-Malate <=> Fumarate + H2O (R01082, EC 4.2.1.2). Catalysed by fumarate hydratase, class I: A4R28_21405; fumarate hydratase, class II: fumC (A4R28_03835).
  D-Glucose 1-phosphate <=> alpha-D-Glucose 6-phosphate (R00959, EC 5.4.2.2). Catalysed by phosphoglucomutase: A4R28_02380; phosphomannomutase / phosphoglucomutase: A4R28_02450, A4R28_33035.
  alpha-D-Glucose 6-phosphate <=> beta-D-Glucose 6-phosphate (R02739, EC 5.3.1.9). Catalysed by glucose-6-phosphate isomerase: A4R28_27760.
  beta-D-Glucose 6-phosphate <=> D-Glucono-1,5-lactone 6-phosphate. beta-D-Glucose 6-phosphate + NADP+ <=> D-Glucono-1,5-lactone 6-phosphate + NADPH + H+ (R02736, EC 1.1.1.363, 1.1.1.49). Catalysed by glucose-6-phosphate 1-dehydrogenase: A4R28_23120, A4R28_29220.
  D-Glucono-1,5-lactone 6-phosphate <=> 6-Phospho-D-gluconate. D-Glucono-1,5-lactone 6-phosphate + H2O <=> 6-Phospho-D-gluconate (R02035, EC 3.1.1.31). Catalysed by 6-phosphogluconolactonase: A4R28_29215; 6-phosphogluconolactonase: A4R28_00785.
  6-Phospho-D-gluconate <=> D-Ribulose 5-phosphate. 6-Phospho-D-gluconate + NADP+ <=> D-Ribulose 5-phosphate + CO2 + NADPH + H+ (R01528, EC 1.1.1.44). Catalysed by 6-phosphogluconate dehydrogenase: A4R28_18200, A4R28_23115.
  6-Phospho-D-gluconate <=> D-Ribulose 5-phosphate. 6-Phospho-D-gluconate + NAD+ <=> D-Ribulose 5-phosphate + CO2 + NADH + H+ (R10221, EC 1.1.1.343). Catalysed by 6-phosphogluconate dehydrogenase: A4R28_18200, A4R28_23115.
  beta-D-Glucose 6-phosphate <=> D-Glucono-1,5-lactone 6-phosphate. beta-D-Glucose 6-phosphate + NAD+ <=> D-Glucono-1,5-lactone 6-phosphate + NADH + H+ (R10907, EC 1.1.1.363). Catalysed by glucose-6-phosphate 1-dehydrogenase: A4R28_23120, A4R28_29220.
  alpha-D-Glucose 6-phosphate <=> beta-D-Fructose 6-phosphate (R02740, EC 5.3.1.9). Catalysed by glucose-6-phosphate isomerase: A4R28_27760.
  alpha-D-Glucose 6-phosphate <=> D-Fructose 6-phosphate (R13199, EC 5.3.1.9). Catalysed by glucose-6-phosphate isomerase: A4R28_27760.
  D-Glucose 1-phosphate <=> D-Glucose 6-phosphate (R08639, EC 5.4.2.2). Catalysed by phosphoglucomutase: A4R28_02380; phosphomannomutase / phosphoglucomutase: A4R28_02450, A4R28_33035.
  D-Glucose 6-phosphate <=> D-Glucose. ATP + D-Glucose <=> ADP + D-Glucose 6-phosphate (R00299, EC 2.7.1.2). Catalysed by glucokinase: A4R28_24630; glucokinase: A4R28_01150.
  D-Glucono-1,5-lactone <=> D-Gluconic acid. D-Glucono-1,5-lactone + H2O <=> D-Gluconic acid (R01519, EC 3.1.1.17). Catalysed by gluconolactonase: A4R28_23090, A4R28_23530.
  D-Gluconic acid <=> 6-Phospho-D-gluconate. ATP + D-Gluconic acid <=> ADP + 6-Phospho-D-gluconate (R01737, EC 2.7.1.12). Catalysed by gluconokinase: A4R28_12375.
  D-Glucose <=> D-Glucono-1,5-lactone. D-Glucose + Ubiquinone <=> D-Glucono-1,5-lactone + Ubiquinol (R06620, EC 1.1.5.2). Catalysed by quinoprotein glucose dehydrogenase: A4R28_10815.
  D-Glucose 6-phosphate <=> D-Fructose 6-phosphate (R00771, EC 5.3.1.9). Catalysed by glucose-6-phosphate isomerase: A4R28_27760.
  D-Glucose 6-phosphate <=> 1D-myo-Inositol 3-phosphate (R07324, EC 5.5.1.4). Catalysed by myo-inositol-1-phosphate synthase: A4R28_30045.
  1D-myo-Inositol 3-phosphate <=> myo-Inositol. 1D-myo-Inositol 3-phosphate + H2O <=> myo-Inositol + Orthophosphate (R01187, EC 3.1.3.25). Catalysed by myo-inositol-1(or 4)-monophosphatase: A4R28_04175, A4R28_20320.
  myo-Inositol <=> 2,4,6/3,5-Pentahydroxycyclohexanone. myo-Inositol + NAD+ <=> 2,4,6/3,5-Pentahydroxycyclohexanone + NADH + H+ (R01183, EC 1.1.1.18). Catalysed by myo-inositol 2-dehydrogenase / D-chiro-inositol 1-dehydrogenase: A4R28_25895.
  Starch <=> D-Glucose 1-phosphate. Starch + Orthophosphate <=> Amylose + D-Glucose 1-phosphate (R02111, EC 2.4.1.1). Catalysed by glycogen phosphorylase: A4R28_02360.
  L-Homoserine <=> O-Succinyl-L-homoserine. Succinyl-CoA + L-Homoserine <=> CoA + O-Succinyl-L-homoserine (R01777, EC 2.3.1.46). Catalysed by homoserine O-acetyltransferase/O-succinyltransferase: metX (A4R28_19035).
  Succinate <=> Succinyl-CoA. ATP + Succinate + CoA <=> ADP + Orthophosphate + Succinyl-CoA (R00405, EC 6.2.1.5). Catalysed by succinyl-CoA synthetase alpha subunit: A4R28_23460; succinyl-CoA synthetase beta subunit: sucC (A4R28_23470).
  Succinate <=> Fumarate. Quinone + Succinate <=> Hydroquinone + Fumarate (R02164, EC 1.3.5.1). Catalysed by succinate dehydrogenase flavoprotein subunit: A4R28_23330; succinate dehydrogenase iron-sulfur subunit: A4R28_23325; succinate dehydrogenase cytochrome b subunit: A4R28_23340; succinate dehydrogenase membrane anchor subunit: A4R28_23335.
  L-Threonine <=> Glycine. L-Threonine <=> Glycine + Acetaldehyde (R00751, EC 4.1.2.48). Catalysed by threonine aldolase: A4R28_17285.
  L-Threonine <=> 2-Oxobutanoate. L-Threonine <=> 2-Oxobutanoate + Ammonia (R00996, EC 4.3.1.19). Catalysed by threonine dehydratase: A4R28_08975, A4R28_14530, A4R28_18925, A4R28_24455, eutB.
  beta-Citronellol <=> (R)-(+)-Citronellal. beta-Citronellol + NAD+ <=> (R)-(+)-Citronellal + NADH + H+ (R10125, EC 1.1.1.-). Catalysed by citronellol/citronellal dehydrogenase: A4R28_14985.
  Penicillin <=> 6-Aminopenicillanate. Penicillin + H2O <=> Carboxylate + 6-Aminopenicillanate (R02170, EC 3.5.1.11). Catalysed by penicillin G amidase: A4R28_21495.
  Fe-coproporphyrin III <=> Coproporphyrin III. Fe-coproporphyrin III + 2 H+ <=> Coproporphyrin III + Fe2+ (R11329, EC 4.99.1.9). Catalysed by protoporphyrin/coproporphyrin ferrochelatase: hemH.
  Aminofructose 6-phosphate <=> Iminoerythrose 4-phosphate. Aminofructose 6-phosphate + D-Ribose 5-phosphate <=> Iminoerythrose 4-phosphate + Sedoheptulose 7-phosphate (R06590, EC 2.2.1.1). Catalysed by transketolase: A4R28_05655, A4R28_19705.
  AMP <=> ADP. ATP + AMP <=> 2 ADP (R00127, EC 2.7.4.3). Catalysed by adenylate kinase: A4R28_08355.
  IMP <=> 1-(5'-Phosphoribosyl)-5-formamido-4-imidazolecarboxamide. IMP + H2O <=> 1-(5'-Phosphoribosyl)-5-formamido-4-imidazolecarboxamide (R01127, EC 3.5.4.10). Catalysed by phosphoribosylaminoimidazolecarboxamide formyltransferase / IMP cyclohydrolase: purH (A4R28_22660).
  IMP <=> Xanthosine 5'-phosphate. IMP + NAD+ + H2O <=> Xanthosine 5'-phosphate + NADH + H+ (R01130, EC 1.1.1.205). Catalysed by IMP dehydrogenase: A4R28_04495.
  Xanthosine 5'-phosphate <=> Xanthine. Xanthosine 5'-phosphate + Diphosphate <=> Xanthine + 5-Phospho-alpha-D-ribose 1-diphosphate (R02142, EC 2.4.2.22, 2.4.2.8). Catalysed by hypoxanthine phosphoribosyltransferase: A4R28_18955; xanthine phosphoribosyltransferase: A4R28_05835.
  Xanthosine 5'-phosphate <=> Xanthosine. Xanthosine 5'-phosphate + H2O <=> Xanthosine + Orthophosphate (R02719, EC 3.1.3.5). Catalysed by 5'-nucleotidase: A4R28_32390; 5'/3'-nucleotidase: A4R28_09095, A4R28_19335; 5'-nucleotidase / UDP-sugar diphosphatase: A4R28_17225.
  Xanthosine <=> Xanthine. Xanthosine + Orthophosphate <=> Xanthine + alpha-D-Ribose 1-phosphate (R02297, EC 2.4.2.1). Catalysed by purine-nucleoside phosphorylase: A4R28_17740; purine-nucleoside phosphorylase: A4R28_06630.
  Sulfate <=> Adenylyl sulfate. ATP + Sulfate <=> Diphosphate + Adenylyl sulfate (R00529, EC 2.7.7.4). Catalysed by bifunctional enzyme CysN/CysC: A4R28_02315; sulfate adenylyltransferase subunit 2: A4R28_02310.
  L-Asparagine <=> L-Aspartate. ATP + L-Aspartate + L-Glutamine + H2O <=> AMP + Diphosphate + L-Asparagine + L-Glutamate (R00578, EC 6.3.5.4). Catalysed by asparagine synthase (glutamine-hydrolysing): A4R28_00235, A4R28_00315, A4R28_27155, A4R28_30455.
  N-Acetylornithine <=> L-Ornithine. N-Acetylornithine + H2O <=> Acetate + L-Ornithine (R00669, EC 3.5.1.16). Catalysed by acetylornithine deacetylase: A4R28_00905, A4R28_14445.
  Ethanol <=> Acetaldehyde. Ethanol + NAD+ <=> Acetaldehyde + NADH + H+ (R00754, EC 1.1.1.1). Catalysed by alcohol dehydrogenase: A4R28_09470; S-(hydroxymethyl)glutathione dehydrogenase / alcohol dehydrogenase: A4R28_06210, A4R28_16375.
  5-Phosphoribosylamine <=> 5-Phospho-alpha-D-ribose 1-diphosphate. 5-Phosphoribosylamine + Diphosphate + L-Glutamate <=> L-Glutamine + 5-Phospho-alpha-D-ribose 1-diphosphate + H2O (R01072, EC 2.4.2.14). Catalysed by amidophosphoribosyltransferase: A4R28_03250.
  L-Leucine <=> 4-Methyl-2-oxopentanoate. L-Leucine + 2-Oxoglutarate <=> 4-Methyl-2-oxopentanoate + L-Glutamate (R01090, EC 2.6.1.42). Catalysed by branched-chain amino acid aminotransferase: A4R28_02535, A4R28_15785.
  Butanoyl-CoA <=> Crotonoyl-CoA. Butanoyl-CoA + FAD <=> FADH2 + Crotonoyl-CoA (R01175, EC 1.3.8.7). Catalysed by acyl-CoA dehydrogenase: A4R28_17530, A4R28_26240, A4R28_27845.
  alpha-D-Glucose <=> beta-D-Glucose (R01602, EC 5.1.3.3). Catalysed by aldose 1-epimerase: A4R28_01020, A4R28_09590, A4R28_26855.
  beta-D-Glucose <=> beta-D-Glucose 6-phosphate. ATP + beta-D-Glucose <=> ADP + beta-D-Glucose 6-phosphate (R01600, EC 2.7.1.2). Catalysed by glucokinase: A4R28_24630; glucokinase: A4R28_01150.
  beta-D-Glucose <=> beta-D-Glucose 6-phosphate. Polyphosphate + beta-D-Glucose <=> Polyphosphate + beta-D-Glucose 6-phosphate (R02187, EC 2.7.1.63). Catalysed by polyphosphate glucokinase: A4R28_23125.
  Apo-[acyl-carrier protein] <=> Acyl-carrier protein. CoA + Apo-[acyl-carrier protein] <=> Adenosine 3',5'-bisphosphate + Acyl-carrier protein (R01625, EC 2.7.8.7). Catalysed by holo-[acyl-carrier protein] synthase: A4R28_02960.
  alpha-D-Glucose <=> alpha-D-Glucose 6-phosphate. ATP + alpha-D-Glucose <=> ADP + alpha-D-Glucose 6-phosphate (R01786, EC 2.7.1.2). Catalysed by glucokinase: A4R28_24630; glucokinase: A4R28_01150.
  (S)-3-Hydroxybutanoyl-CoA <=> Acetoacetyl-CoA. (S)-3-Hydroxybutanoyl-CoA + NAD+ <=> Acetoacetyl-CoA + NADH + H+ (R01975, EC 1.1.1.35). Catalysed by 3-hydroxyacyl-CoA dehydrogenase / enoyl-CoA hydratase / 3-hydroxybutyryl-CoA epimerase: A4R28_28580.
  alpha-D-Glucose <=> alpha-D-Glucose 6-phosphate. Polyphosphate + alpha-D-Glucose <=> Polyphosphate + alpha-D-Glucose 6-phosphate (R02189, EC 2.7.1.63). Catalysed by polyphosphate glucokinase: A4R28_23125.
  N-Acetylornithine <=> N-Acetyl-L-glutamate 5-semialdehyde. N-Acetylornithine + 2-Oxoglutarate <=> N-Acetyl-L-glutamate 5-semialdehyde + L-Glutamate (R02283, EC 2.6.1.11). Catalysed by acetylornithine/N-succinyldiaminopimelate aminotransferase: A4R28_28650.
  (R,R)-Butane-2,3-diol <=> (R)-Acetoin. (R,R)-Butane-2,3-diol + NAD+ <=> (R)-Acetoin + NADH + H+ (R02946, EC 1.1.1.4). Catalysed by meso-butanediol dehydrogenase / (S,S)-butanediol dehydrogenase / diacetyl reductase: A4R28_29405.
  (S)-3-Hydroxybutanoyl-CoA <=> Crotonoyl-CoA. (S)-3-Hydroxybutanoyl-CoA <=> Crotonoyl-CoA + H2O (R03026, EC 4.2.1.150, 4.2.1.17). Catalysed by enoyl-CoA hydratase: A4R28_28395; short-chain-enoyl-CoA hydratase: A4R28_03740, A4R28_17370; 3-hydroxyacyl-CoA dehydrogenase / enoyl-CoA hydratase / 3-hydroxybutyryl-CoA epimerase: A4R28_28580.
  (S)-2-Methylbutanoyl-CoA <=> 2-Methylbut-2-enoyl-CoA. (S)-2-Methylbutanoyl-CoA + Acceptor <=> 2-Methylbut-2-enoyl-CoA + Reduced acceptor (R03172, EC 1.3.8.7). Catalysed by acyl-CoA dehydrogenase: A4R28_17530, A4R28_26240, A4R28_27845.
  Links (S)-2-Methylbutanoyl-CoA and CoA. (S)-2-Methylbutanoyl-CoA + Enzyme N6-(dihydrolipoyl)lysine <=> CoA + [Dihydrolipoyllysine-residue (2-methylpropanoyl)transferase] S-(2-methylbutanoyl)dihydrolipoyllysine (R03174, EC 2.3.1.168). Catalysed by 2-oxoisovalerate dehydrogenase E2 component (dihydrolipoyl transacylase): A4R28_23990.
  (S,S)-Butane-2,3-diol <=> (S)-Acetoin. (S,S)-Butane-2,3-diol + NAD+ <=> (S)-Acetoin + NADH + H+ (R03707, EC 1.1.1.76). Catalysed by meso-butanediol dehydrogenase / (S,S)-butanediol dehydrogenase / diacetyl reductase: A4R28_29405; meso-butanediol dehydrogenase / (S,S)-butanediol dehydrogenase / diacetyl reductase: A4R28_29580.
  5-Phosphoribosylamine <=> 5'-Phosphoribosylglycinamide. ATP + 5-Phosphoribosylamine + Glycine <=> ADP + Orthophosphate + 5'-Phosphoribosylglycinamide (R04144, EC 6.3.4.13). Catalysed by phosphoribosylamine---glycine ligase: A4R28_01790.
  5'-Phosphoribosylglycinamide <=> 5'-Phosphoribosyl-N-formylglycinamide. 10-Formyltetrahydrofolate + 5'-Phosphoribosylglycinamide <=> Tetrahydrofolate + 5'-Phosphoribosyl-N-formylglycinamide (R04325, EC 2.1.2.2). Catalysed by phosphoribosylglycinamide formyltransferase 1: A4R28_03660.
  5'-Phosphoribosyl-N-formylglycinamide <=> 2-(Formamido)-N1-(5'-phosphoribosyl)acetamidine. ATP + 5'-Phosphoribosyl-N-formylglycinamide + L-Glutamine + H2O <=> ADP + Orthophosphate + 2-(Formamido)-N1-(5'-phosphoribosyl)acetamidine + L-Glutamate (R04463, EC 6.3.5.3). Catalysed by phosphoribosylformylglycinamidine synthase subunit PurS: A4R28_05295; phosphoribosylformylglycinamidine synthase subunit PurQ / glutaminase: A4R28_05285; phosphoribosylformylglycinamidine synthase subunit PurL: A4R28_05255.
  2-(Formamido)-N1-(5'-phosphoribosyl)acetamidine <=> Aminoimidazole ribotide. ATP + 2-(Formamido)-N1-(5'-phosphoribosyl)acetamidine <=> ADP + Orthophosphate + Aminoimidazole ribotide (R04208, EC 6.3.3.1). Catalysed by phosphoribosylformylglycinamidine cyclo-ligase: A4R28_03665.
  Aminoimidazole ribotide <=> 5-Carboxyamino-1-(5-phospho-D-ribosyl)imidazole. ATP + Aminoimidazole ribotide + HCO3- <=> ADP + Orthophosphate + 5-Carboxyamino-1-(5-phospho-D-ribosyl)imidazole (R07404, EC 6.3.4.18). Catalysed by 5-(carboxyamino)imidazole ribonucleotide synthase: A4R28_19905.
  5-Carboxyamino-1-(5-phospho-D-ribosyl)imidazole <=> 1-(5-Phospho-D-ribosyl)-5-amino-4-imidazolecarboxylate (R07405, EC 5.4.99.18). Catalysed by 5-(carboxyamino)imidazole ribonucleotide mutase: purE (A4R28_19900).
  1-(5-Phospho-D-ribosyl)-5-amino-4-imidazolecarboxylate <=> 1-(5'-Phosphoribosyl)-5-amino-4-(N-succinocarboxamide)-imidazole. ATP + 1-(5-Phospho-D-ribosyl)-5-amino-4-imidazolecarboxylate + L-Aspartate <=> ADP + Orthophosphate + 1-(5'-Phosphoribosyl)-5-amino-4-(N-succinocarboxamide)-imidazole (R04591, EC 6.3.2.6). Catalysed by phosphoribosylaminoimidazole-succinocarboxamide synthase: A4R28_05300, A4R28_15625.
  1-(5'-Phosphoribosyl)-5-amino-4-(N-succinocarboxamide)-imidazole <=> 1-(5'-Phosphoribosyl)-5-amino-4-imidazolecarboxamide. 1-(5'-Phosphoribosyl)-5-amino-4-(N-succinocarboxamide)-imidazole <=> Fumarate + 1-(5'-Phosphoribosyl)-5-amino-4-imidazolecarboxamide (R04559, EC 4.3.2.2). Catalysed by adenylosuccinate lyase: A4R28_05330.
  1-(5'-Phosphoribosyl)-5-amino-4-imidazolecarboxamide <=> 1-(5'-Phosphoribosyl)-5-formamido-4-imidazolecarboxamide. 10-Formyltetrahydrofolate + 1-(5'-Phosphoribosyl)-5-amino-4-imidazolecarboxamide <=> Tetrahydrofolate + 1-(5'-Phosphoribosyl)-5-formamido-4-imidazolecarboxamide (R04560, EC 2.1.2.3). Catalysed by phosphoribosylaminoimidazolecarboxamide formyltransferase / IMP cyclohydrolase: purH.
  (2S,3S)-3-Hydroxy-2-methylbutanoyl-CoA <=> 2-Methylacetoacetyl-CoA. (2S,3S)-3-Hydroxy-2-methylbutanoyl-CoA + NAD+ <=> 2-Methylacetoacetyl-CoA + NADH + H+ (R04203, EC 1.1.1.35). Catalysed by 3-hydroxyacyl-CoA dehydrogenase / enoyl-CoA hydratase / 3-hydroxybutyryl-CoA epimerase: A4R28_28580.
  (2S,3S)-3-Hydroxy-2-methylbutanoyl-CoA <=> 2-Methylbut-2-enoyl-CoA. (2S,3S)-3-Hydroxy-2-methylbutanoyl-CoA <=> 2-Methylbut-2-enoyl-CoA + H2O (R04204, EC 4.2.1.17). Catalysed by enoyl-CoA hydratase: A4R28_28395; 3-hydroxyacyl-CoA dehydrogenase / enoyl-CoA hydratase / 3-hydroxybutyryl-CoA epimerase: A4R28_28580.
  2-Octaprenyl-6-methoxy-1,4-benzoquinone <=> 2-Octaprenyl-3-methyl-6-methoxy-1,4-benzoquinone. 2-Octaprenyl-6-methoxy-1,4-benzoquinone + S-Adenosyl-L-methionine <=> 2-Octaprenyl-3-methyl-6-methoxy-1,4-benzoquinone + S-Adenosyl-L-homocysteine (R04990). Catalysed by demethylmenaquinone methyltransferase / 2-methoxy-6-polyprenyl-1,4-benzoquinol methylase: A4R28_17765.
  2-Octaprenyl-3-methyl-5-hydroxy-6-methoxy-1,4-benzoquinone <=> Ubiquinone-8. 2-Octaprenyl-3-methyl-5-hydroxy-6-methoxy-1,4-benzoquinone + S-Adenosyl-L-methionine <=> Ubiquinone-8 + S-Adenosyl-L-homocysteine (R05614, EC 2.1.1.64). Catalysed by 2-polyprenyl-6-hydroxyphenyl methylase / 3-demethylubiquinone-9 3-methyltransferase: A4R28_18670.
  dTDP-6-deoxy-beta-L-talose <=> dTDP-L-rhamnose (R10279, EC 5.1.3.25). Catalysed by dTDP-L-rhamnose 4-epimerase: A4R28_30095.
  meso-2,3-Butanediol <=> (R)-Acetoin. meso-2,3-Butanediol + NAD+ <=> (R)-Acetoin + NADH + H+ (R10505, EC 1.1.1.-). Catalysed by meso-butanediol dehydrogenase / (S,S)-butanediol dehydrogenase / diacetyl reductase: A4R28_29405; meso-butanediol dehydrogenase / (S,S)-butanediol dehydrogenase / diacetyl reductase: A4R28_29580.
  UDP-glucose <=> D-Glucose 1-phosphate. UTP + D-Glucose 1-phosphate <=> Diphosphate + UDP-glucose (R00289, EC 2.7.7.9). Catalysed by UTP--glucose-1-phosphate uridylyltransferase: A4R28_17260, A4R28_27240.
  D-Fructose <=> D-Fructose 6-phosphate. ATP + D-Fructose <=> ADP + D-Fructose 6-phosphate (R00760, EC 2.7.1.4). Catalysed by fructokinase: A4R28_02330.
  Sucrose <=> D-Fructose. Sucrose + H2O <=> D-Fructose + D-Glucose (R00801, EC 3.2.1.20). Catalysed by alpha-glucosidase: A4R28_02390, A4R28_26400.
  UDP-glucose <=> alpha,alpha'-Trehalose 6-phosphate. UDP-glucose + alpha-D-Glucose 6-phosphate <=> UDP + alpha,alpha'-Trehalose 6-phosphate (R02737, EC 2.4.1.15). Catalysed by trehalose 6-phosphate synthase: A4R28_12205.
  alpha,alpha'-Trehalose 6-phosphate <=> alpha,alpha-Trehalose. alpha,alpha'-Trehalose 6-phosphate + H2O <=> alpha,alpha-Trehalose + Orthophosphate (R02778, EC 3.1.3.12). Catalysed by trehalose 6-phosphate phosphatase: A4R28_12200.
  (S)-3-Methyl-2-oxopentanoic acid + Enzyme N6-(lipoyl)lysine <=> [Dihydrolipoyllysine-residue (2-methylpropanoyl)transferase] S-(2-methylbutanoyl)dihydrolipoyllysine + CO2 (R04225, EC 1.2.4.4). Catalysed by 2-oxoisovalerate dehydrogenase E1 component subunit alpha: A4R28_24000; 2-oxoisovalerate dehydrogenase E1 component subunit beta: A4R28_23995; 2-oxoisovalerate dehydrogenase E1 component: A4R28_27085.
  Prephytoene diphosphate <=> all-trans-Phytoene + Diphosphate (R07270, EC 2.5.1.32). Catalysed by 15-cis-phytoene synthase: A4R28_09050.
  Enzyme N6-(dihydrolipoyl)lysine + NAD+ <=> Enzyme N6-(lipoyl)lysine + NADH + H+ (R07618, EC 1.8.1.4). Catalysed by dihydrolipoyl dehydrogenase: A4R28_08110, A4R28_23435, A4R28_23985.

Other genes on the map:
  A4R28_02130: pyruvate, phosphate dikinase [K01006; EC 2.7.9.1]
  A4R28_04745: phosphate acyltransferase [K03621; EC 2.3.1.274]

Name of this pathway: Biosynthesis of secondary metabolites - Mesorhizobium ciceri CC1192
KEGG pathway mcic01110

Modules complete in this genome:
  Valine/isoleucine biosynthesis, pyruvate => valine / 2-oxobutanoate => isoleucine (M00019)
  Cysteine biosynthesis, serine => cysteine (M00021)
  Shikimate pathway, phosphoenolpyruvate + erythrose-4P => chorismate (M00022)
  Tryptophan biosynthesis, chorismate => tryptophan (M00023)
  Histidine biosynthesis, PRPP => histidine (M00026)
  Glyoxylate cycle (M00012)
  Pantothenate biosynthesis, valine/L-aspartate => pantothenate (M00119)
  Threonine biosynthesis, aspartate => homoserine => threonine (M00018)
  Leucine biosynthesis, 2-oxoisovalerate => 2-oxoisocaproate (M00432)
  dTDP-L-Rha biosynthesis, Glc-1P => dTDP-L-Rha (M00793)

Related pathways:
  Glycolysis / Gluconeogenesis; Citrate cycle (TCA cycle); Pentose phosphate pathway; Ascorbate and aldarate metabolism; Ubiquinone and other terpenoid-quinone biosynthesis; Arginine biosynthesis; Purine metabolism; Alanine, aspartate and glutamate metabolism; Glycine, serine and threonine metabolism; Monobactam biosynthesis; Cysteine and methionine metabolism; Valine, leucine and isoleucine degradation; Valine, leucine and isoleucine biosynthesis; Lysine biosynthesis; Carbapenem biosynthesis; Histidine metabolism; Tryptophan metabolism; Phenylalanine, tyrosine and tryptophan biosynthesis; Novobiocin biosynthesis; Phenazine biosynthesis; Phosphonate and phosphinate metabolism; Cyanoamino acid metabolism; Starch and sucrose metabolism; Streptomycin biosynthesis; Polyketide sugar unit biosynthesis; Acarbose and validamycin biosynthesis; Glycerophospholipid metabolism; Glyoxylate and dicarboxylate metabolism; Butanoate metabolism; Riboflavin metabolism; Pantothenate and CoA biosynthesis; Porphyrin metabolism; Terpenoid backbone biosynthesis; Carotenoid biosynthesis; Biosynthesis of various other secondary metabolites; Biosynthesis of various plant secondary metabolites
